Alternate carbon metabolism in Saccharomyces cerevisiae S288C
Subsystem of Model Exported from COBRA Toolbox (hongzhonglu/yeast_GEM_multi_omics_analysis), a genome-scale metabolic model of Saccharomyces cerevisiae S288C. It holds 13 reactions and 7 genes.

reaction | equation | compartment | EC | gene rule | PMID
D-arabinose 1-dehydrogenase (NAD) | D-arabinose + NAD → D-arabinono-1,4-lactone + H+ + NADH | cytoplasm | - | ARA2 [YMR041C] | -
S-formylglutathione hydralase | H2O + S-formylglutathione → formate + glutathione + H+ | cytoplasm | - | YJL068C | -
2-Deoxy-D-glucose 6-phosphate phosphohydrolase | H2O + 2-deoxy-D-glucose 6-phosphate ⇌ phosphate + 2-deoxy-D-glucose | cytoplasm | - | DOG2 [YHR043C] or DOG1 [YHR044C] | -
4-nitrophenyl phosphate phosphohydrolase | H2O + 4-nitrophenyl phosphate ⇌ H+ + phosphate + 4-nitrophenol | cytoplasm | - | PHO13 [YDL236W] | -
Fatty aldehyde dehydrogenase HFD1 (EC 1.2.1.3) | H2O + NAD + trans-3-Chloroallyl aldehyde ⇌ 2 H+ + NADH + trans-3-Chloroacrylic acid | cytoplasm | - | HFD1 [YMR110C] | -
Fatty aldehyde dehydrogenase HFD1 (EC 1.2.1.3) | H2O + NAD + cis-3-Chloroallyl aldehyde ⇌ 2 H+ + NADH + cis-3-Chloroacrylic acid | cytoplasm | - | HFD1 [YMR110C] | -
Chloroacetaldehyde:NAD+ oxidoreductase | H2O + NAD + Chloroacetaldehyde ⇌ 2 H+ + NADH + Chloroacetic acid | cytoplasm | - | HFD1 [YMR110C] | -
Aldehyde:NAD+ oxidoreductase | H2O + NAD + Perillyl aldehyde ⇌ 2 H+ + NADH + Perillic acid | cytoplasm | - | HFD1 [YMR110C] | -
beta-glucosidase (methyl-alpha-D-glucoside) | H2O + methyl alpha-D-glucopyranoside ⇌ D-glucose + methanol | cytoplasm | - | - | -
arabinose reductase (D-arabinose) | D-arabinose + H+ + NADPH → NADP(+) + D-arabinitol | cytoplasm | - | - | -
D-arabinose 1-dehydrogenase (NADP) | D-arabinose + NADP(+) → D-arabinono-1,4-lactone + H+ + NADPH | cytoplasm | - | ARA1 [YBR149W] | -
Carboxylic ester hydrolases | acetate + H+ + Hydroquinone → H2O + 4-hydroxyphenyl acetate | cytoplasm | - | - | -
3-oxopropanoate carboxy-lyase | H+ + 3-oxopropanoate → acetaldehyde + CO2 | cytoplasm | - | - | -